A KEGG organism pathway
Organism: Francisella tularensis subsp. novicida F6168 (Prokaryotes > Bacteria > other Gammaproteobacteria > Francisella)
Projected from a reference pathway through KEGG orthologs, so not all of it need apply to this organism.

[Reaction sequence 1]
Step 1: UDP => dUDP. dUDP + Thioredoxin disulfide + H2O <=> Thioredoxin + UDP (R02018, EC 1.17.4.1). Catalysed by ribonucleoside-diphosphate reductase alpha chain: AS84_1548; ribonucleoside-diphosphate reductase beta chain: AS84_1545.
Step 2: dUDP <=> dUTP. ATP + dUDP <=> ADP + dUTP (R02331, EC 2.7.4.6). Catalysed by nucleoside-diphosphate kinase: ndk (AS84_436).
Step 3: dUTP => dUMP. dUTP + H2O <=> dUMP + Diphosphate (R02100, EC 3.6.1.23). Catalysed by dUTP diphosphatase: dut (AS84_476).
Step 4: dUMP => dTMP. dUMP + 5,10-Methylenetetrahydrofolate <=> Dihydrofolate + dTMP (R02101, EC 2.1.1.45). Catalysed by thymidylate synthase: thyA (AS84_1266).
Step 5: dTMP => dTDP. ATP + dTMP <=> ADP + dTDP (R02094, EC 2.7.4.9). Catalysed by dTMP kinase: tmk (AS84_895).
Step 6: dTDP <=> dTTP. ATP + dTDP <=> ADP + dTTP (R02093, EC 2.7.4.6). Catalysed by nucleoside-diphosphate kinase: ndk.

[Reaction sequence 2]
Step 1: UMP <=> UDP. ATP + UMP <=> ADP + UDP (R00158, EC 2.7.4.22). Catalysed by uridylate kinase: pyrH (AS84_480).
Step 2: UDP <=> UTP. ATP + UDP <=> ADP + UTP (R00156, EC 2.7.4.6). Catalysed by nucleoside-diphosphate kinase: ndk.
Step 3: UTP => CTP. ATP + UTP + Ammonia <=> ADP + Orthophosphate + CTP (R00571, EC 6.3.4.2). Catalysed by CTP synthase: pyrG (AS84_437). Alternatively: ATP + UTP + L-Glutamine + H2O <=> ADP + Orthophosphate + CTP + L-Glutamate (R00573, EC 6.3.4.2). Catalysed by CTP synthase: pyrG.
Step 4: CTP <=> CDP. ATP + CDP <=> ADP + CTP (R00570, EC 2.7.4.6). Catalysed by nucleoside-diphosphate kinase: ndk.

[Reaction sequence 3]
Step 1: ADP => dADP. dADP + Thioredoxin disulfide + H2O <=> Thioredoxin + ADP (R02017, EC 1.17.4.1). Catalysed by ribonucleoside-diphosphate reductase alpha chain: AS84_1548; ribonucleoside-diphosphate reductase beta chain: AS84_1545.
Step 2: dADP => dATP. ATP + dADP <=> ADP + dATP (R01137, EC 2.7.4.6). Catalysed by nucleoside-diphosphate kinase: ndk.
Step 3: New starting compound: GDP => dGDP. dGDP + Thioredoxin disulfide + H2O <=> GDP + Thioredoxin (R02019, EC 1.17.4.1). Catalysed by ribonucleoside-diphosphate reductase alpha chain: AS84_1548; ribonucleoside-diphosphate reductase beta chain: AS84_1545.
Step 4: dGDP => dGTP. ATP + dGDP <=> ADP + dGTP (R01857, EC 2.7.4.6). Catalysed by nucleoside-diphosphate kinase: ndk.
Step 5: New starting compound: CDP => dCDP. dCDP + Thioredoxin disulfide + H2O <=> Thioredoxin + CDP (R02024, EC 1.17.4.1). Catalysed by ribonucleoside-diphosphate reductase alpha chain: AS84_1548; ribonucleoside-diphosphate reductase beta chain: AS84_1545.
Step 6: dCDP <=> dCTP. ATP + dCDP <=> ADP + dCTP (R02326, EC 2.7.4.6). Catalysed by nucleoside-diphosphate kinase: ndk.
Step 7: New starting compound: UDP => dUDP. Reaction R02018 (AS84_1548, AS84_1545), as in step 1 of reaction sequence 1.
Step 8: dUDP <=> dUTP. Reaction R02331 (ndk), as in step 2 of reaction sequence 1.

[Reaction sequence 4]
Step 1: L-Glutamine => Carbamoyl phosphate. 2 ATP + L-Glutamine + HCO3- + H2O <=> 2 ADP + Orthophosphate + L-Glutamate + Carbamoyl phosphate (R00575, EC 6.3.5.5). Catalysed by carbamoyl-phosphate synthase large subunit: carB (AS84_677); carbamoyl-phosphate synthase small subunit: carA (AS84_676).
Step 2: Carbamoyl phosphate => N-Carbamoyl-L-aspartate. Carbamoyl phosphate + L-Aspartate <=> Orthophosphate + N-Carbamoyl-L-aspartate (R01397, EC 2.1.3.2). Catalysed by aspartate carbamoyltransferase catalytic subunit: pyrB (AS84_678).
Step 3: N-Carbamoyl-L-aspartate <=> (S)-Dihydroorotate. (S)-Dihydroorotate + H2O <=> N-Carbamoyl-L-aspartate (R01993, EC 3.5.2.3). Catalysed by dihydroorotase: pyrC (AS84_673).
Step 4: (S)-Dihydroorotate <=> Orotate. (S)-Dihydroorotate + Quinone <=> Orotate + Hydroquinone (R01868, EC 1.3.5.2). Catalysed by dihydroorotate dehydrogenase: AS84_661.
Step 5: Orotate + 5-Phospho-alpha-D-ribose 1-diphosphate <=> Orotidine 5'-phosphate. Orotidine 5'-phosphate + Diphosphate <=> Orotate + 5-Phospho-alpha-D-ribose 1-diphosphate (R01870, EC 2.4.2.10). Catalysed by orotate phosphoribosyltransferase: pyrE (AS84_151).
Step 6: Orotidine 5'-phosphate => UMP. Orotidine 5'-phosphate <=> UMP + CO2 (R00965, EC 4.1.1.23). Catalysed by orotidine-5'-phosphate decarboxylase: pyrF (AS84_662).

[Further reactions]
Uracil => UMP. UMP + Diphosphate <=> Uracil + 5-Phospho-alpha-D-ribose 1-diphosphate (R00966, EC 2.4.2.9). Catalysed by uracil phosphoribosyltransferase: upp (AS84_47).
Uridine => UMP. ATP + Uridine <=> ADP + UMP (R00964, EC 2.7.1.48). Catalysed by uridine kinase: udk (AS84_64).
Uridine => UMP. UTP + Uridine <=> UDP + UMP (R00967). Catalysed by uridine kinase: udk.
Uridine => UMP. GTP + Uridine <=> GDP + UMP (R00968, EC 2.7.1.48). Catalysed by uridine kinase: udk.
Uridine => UMP. ITP + Uridine <=> IDP + UMP (R00970). Catalysed by uridine kinase: udk.
Uridine <=> Uracil. Uridine + Orthophosphate <=> Uracil + alpha-D-Ribose 1-phosphate (R01876, EC 2.4.2.3). Catalysed by uridine phosphorylase: udp (AS84_16).
Uridine => UMP. dGTP + Uridine <=> dGDP + UMP (R01880). Catalysed by uridine kinase: udk.
Uridine => UMP. dTTP + Uridine <=> dTDP + UMP (R02097). Catalysed by uridine kinase: udk.
Uridine => UMP. dCTP + Uridine <=> dCDP + UMP (R02327). Catalysed by uridine kinase: udk.
Uridine => UMP. dUTP + Uridine <=> dUDP + UMP (R02332). Catalysed by uridine kinase: udk.
dUMP => dUDP. ATP + dUMP <=> ADP + dUDP (R02098, EC 2.7.4.9). Catalysed by dTMP kinase: tmk.
Deoxyuridine => dUMP. ATP + Deoxyuridine <=> ADP + dUMP (R02099, EC 2.7.1.21). Catalysed by thymidine kinase: AS84_1462.
Deoxyuridine <=> Uracil. Deoxyuridine + Orthophosphate <=> Uracil + 2-Deoxy-D-ribose 1-phosphate (R02484, EC 2.4.2.3). Catalysed by uridine phosphorylase: udp.
Thymidine => dTMP. ATP + Thymidine <=> ADP + dTMP (R01567, EC 2.7.1.21). Catalysed by thymidine kinase: AS84_1462.
Cytidine => CMP. ATP + Cytidine <=> ADP + CMP (R00513, EC 2.7.1.48). Catalysed by uridine kinase: udk.
Cytidine => CMP. UTP + Cytidine <=> UDP + CMP (R00516). Catalysed by uridine kinase: udk.
CMP <=> CDP. ATP + CMP <=> ADP + CDP (R00512, EC 2.7.4.25). Catalysed by CMP/dCMP kinase: cmk (AS84_1573).
dCMP <=> dCDP. ATP + dCMP <=> ADP + dCDP (R01665, EC 2.7.4.25). Catalysed by CMP/dCMP kinase: cmk.
2'-Deoxy-5-hydroxymethylcytidine-5'-diphosphate => 2'-Deoxy-5-hydroxymethylcytidine-5'-triphosphate. 2'-Deoxy-5-hydroxymethylcytidine-5'-diphosphate + ATP <=> 2'-Deoxy-5-hydroxymethylcytidine-5'-triphosphate + ADP (R00139, EC 2.7.4.6). Catalysed by nucleoside-diphosphate kinase: ndk.
Deoxycytidine => Deoxyuridine. Deoxycytidine + H2O <=> Deoxyuridine + Ammonia (R02485, EC 3.5.4.5). Catalysed by cytidine deaminase: cdd (AS84_17).
dCTP => dUTP. dCTP + H2O <=> dUTP + Ammonia (R02325, EC 3.5.4.13). Catalysed by dCTP deaminase: dcd (AS84_1640).
Cytidine => CMP. GTP + Cytidine <=> GDP + CMP (R00517, EC 2.7.1.48). Catalysed by uridine kinase: udk.
Cytidine => CMP. dATP + Cytidine <=> dADP + CMP (R01548). Catalysed by uridine kinase: udk.
Cytidine => Uridine. Cytidine + H2O <=> Uridine + Ammonia (R01878, EC 3.5.4.5). Catalysed by cytidine deaminase: cdd.
Cytidine => CMP. dGTP + Cytidine <=> dGDP + CMP (R02091). Catalysed by uridine kinase: udk.
Cytidine => CMP. dCTP + Cytidine <=> dCDP + CMP (R02371). Catalysed by uridine kinase: udk.
Cytidine => CMP. dUTP + Cytidine <=> dUDP + CMP (R02372). Catalysed by uridine kinase: udk.

[Compounds on the reference map, across all species]
UDP; DNA; RNA; CMP; CTP; L-Glutamine; UTP; Urea; beta-Alanine; UMP; Uracil; CDP; 5-Phospho-alpha-D-ribose 1-diphosphate; Carbamoyl phosphate; Thymine; Thymidine; 3-Oxopropanoate; dCMP; Orotate; Uridine; (S)-Dihydroorotate; dTDP; dTMP; dUMP; Cytosine; Malonate; 5,6-Dihydrouracil; N-Carbamoyl-L-aspartate; dCTP; dTTP; dUTP; Cytidine; Deoxyuridine; 2-Deoxy-D-ribose 1-phosphate; dCDP; Barbiturate; Deoxycytidine; 3',5'-Cyclic CMP; 3-Hydroxypropanoate; Orotidine 5'-phosphate; Pseudouridine 5'-phosphate; (R)-3-Amino-2-methylpropanoate; dUDP; 3'-UMP; Carbamate; Pseudouridine; Methylmalonate; 2',3'-Cyclic CMP; 2',3'-Cyclic UMP; 5-Methylcytosine; 3-Ureidopropionate; 5-Hydroxymethyldeoxycytidylate; 5-Methylbarbiturate; 3'-CMP; P1,P4-Bis(5'-uridyl) tetraphosphate; 2'-Deoxy-5-hydroxymethylcytidine-5'-diphosphate; 2'-Deoxy-5-hydroxymethylcytidine-5'-triphosphate; 3-Oxo-3-ureidopropanoate; (Z)-3-Ureidoacrylate peracid; (Z)-3-Peroxyaminoacrylate; Aminoacrylate; Ureidoacrylate; 3-Oxo-3-ureidoisobutyrate; (R)-5,6-Dihydrothymine; (R)-3-Ureidoisobutyrate; 3',5'-Cyclic UMP

This pathway is Pyrimidine metabolism - Francisella tularensis subsp. novicida F6168.
KEGG pathway ftd00240
Class: Metabolism > Nucleotide metabolism

[Modules complete in this genome]
Pyrimidine ribonucleotide biosynthesis, UMP => UDP/UTP,CDP/CTP (M00052)
Deoxyribonucleotide biosynthesis, ADP/GDP/CDP/UDP => dATP/dGTP/dCTP/dUTP (M00053)
Pyrimidine deoxyribonucleotide biosynthesis, UDP => dTTP (M00938)

[Related pathways]
Pentose phosphate pathway; Arginine biosynthesis; Alanine, aspartate and glutamate metabolism; Valine, leucine and isoleucine degradation; beta-Alanine metabolism
